Pathway: Biosynthesis of cofactors - Pseudomonas sp. DY-1
KEGG pathway psdy01240
Organism: Pseudomonas sp. DY-1 (Prokaryotes > Bacteria > other Gammaproteobacteria > Pseudomonas)
Projected from a reference pathway through KEGG orthologs, so not all of it need apply to this organism.
Only part of this genome's gene assignments is listed here.
Class: Pathway map

[Pyridoxal phosphate biosynthesis, erythrose-4P => pyridoxal-P (module M00124, partly present)]
1) D-Erythrose 4-phosphate <=> 4-Phospho-D-erythronate. D-Erythrose 4-phosphate + NAD+ + H2O <=> 4-Phospho-D-erythronate + NADH + H+ (R01825, EC 1.2.1.72). Catalysed by D-erythrose 4-phosphate dehydrogenase: epd (D6Z43_18330).
2) 4-Phospho-D-erythronate <=> 2-Oxo-3-hydroxy-4-phosphobutanoate. Reaction R04210.
3) 2-Oxo-3-hydroxy-4-phosphobutanoate <=> O-Phospho-4-hydroxy-L-threonine. O-Phospho-4-hydroxy-L-threonine + 2-Oxoglutarate <=> 2-Oxo-3-hydroxy-4-phosphobutanoate + L-Glutamate (R05085, EC 2.6.1.52). Catalysed by phosphoserine aminotransferase: serC (D6Z43_01820).
4) O-Phospho-4-hydroxy-L-threonine => 2-Amino-3-oxo-4-phosphonooxybutyrate. O-Phospho-4-hydroxy-L-threonine + NAD+ <=> 2-Amino-3-oxo-4-phosphonooxybutyrate + NADH + H+ (R05681, EC 1.1.1.262). Catalysed by 4-hydroxythreonine-4-phosphate dehydrogenase: pdxA (D6Z43_17225).
5) 2-Amino-3-oxo-4-phosphonooxybutyrate => 3-Amino-2-oxopropyl phosphate. 2-Amino-3-oxo-4-phosphonooxybutyrate <=> 3-Amino-2-oxopropyl phosphate + CO2 (R07406, EC 1.1.1.262). Catalysed by 4-hydroxythreonine-4-phosphate dehydrogenase: pdxA.
6) 3-Amino-2-oxopropyl phosphate => Pyridoxine phosphate. Reaction R05838.
7) Pyridoxine phosphate => Pyridoxal phosphate. Pyridoxine phosphate + Oxygen <=> Hydrogen peroxide + Pyridoxal phosphate (R00278, EC 1.4.3.5). Catalysed by pyridoxamine 5'-phosphate oxidase: pdxH (D6Z43_00665).

[Biotin biosynthesis, pimeloyl-ACP/CoA => biotin (module M00123, partly present)]
1) Pimeloyl-[acyl-carrier protein] => 8-Amino-7-oxononanoate. Pimeloyl-[acyl-carrier protein] + L-Alanine <=> 8-Amino-7-oxononanoate + Acyl-carrier protein + CO2 (R10124, EC 2.3.1.47). Catalysed by 8-amino-7-oxononanoate synthase: bioF (D6Z43_17795).
2) New starting compound: Pimeloyl-CoA => 8-Amino-7-oxononanoate. Pimeloyl-CoA + L-Alanine <=> 8-Amino-7-oxononanoate + CoA + CO2 (R03210, EC 2.3.1.47). Catalysed by 8-amino-7-oxononanoate synthase: bioF.
3) 8-Amino-7-oxononanoate => 7,8-Diaminononanoate. Reaction R03231.
4) 7,8-Diaminononanoate => Dethiobiotin. Reaction R03182.
5) Dethiobiotin => Biotin. Dethiobiotin + Sulfur donor + 2 S-Adenosyl-L-methionine + 2 e- + 2 H+ <=> Biotin + 2 L-Methionine + 2 5'-Deoxyadenosine (R01078, EC 2.8.1.6). Catalysed by biotin synthase: bioB (D6Z43_17800).

[Further reactions]
- Uroporphyrinogen III => Precorrin 2. 2 S-Adenosyl-L-methionine + Uroporphyrinogen III <=> 2 S-Adenosyl-L-homocysteine + Precorrin 2 (R03194, EC 2.1.1.107). Catalysed by uroporphyrin-III C-methyltransferase / precorrin-2 dehydrogenase / sirohydrochlorin ferrochelatase: cobA (D6Z43_07110); uroporphyrin-III C-methyltransferase: cobA (D6Z43_02745).
- Precorrin 2 => Sirohydrochlorin. Precorrin 2 + NAD+ <=> Sirohydrochlorin + NADH + H+ (R03947, EC 1.3.1.76). Catalysed by uroporphyrin-III C-methyltransferase / precorrin-2 dehydrogenase / sirohydrochlorin ferrochelatase: cobA.
- Cobalt-factor III => Cobalt-precorrin 4. S-Adenosyl-L-methionine + Cobalt-factor III + Reduced acceptor <=> S-Adenosyl-L-homocysteine + Cobalt-precorrin 4 + Acceptor (R11580, EC 2.1.1.272). Catalysed by cobalt-precorrin 5A hydrolase / cobalt-factor III methyltransferase / precorrin-3B C17-methyltransferase: cobJ (D6Z43_16710).
- Cobalt-precorrin 4 => Cobalt-precorrin 5A. Cobalt-precorrin 4 + S-Adenosyl-L-methionine <=> Cobalt-precorrin 5A + S-Adenosyl-L-homocysteine (R05810, EC 2.1.1.271). Catalysed by precorrin-4/cobalt-precorrin-4 C11-methyltransferase: cobM (D6Z43_16630).
- Cobalt-precorrin 5A => Cobalt-precorrin 5B. Cobalt-precorrin 5A + H2O <=> Cobalt-precorrin 5B + Acetaldehyde (R07772, EC 3.7.1.12). Catalysed by cobalt-precorrin 5A hydrolase / cobalt-factor III methyltransferase / precorrin-3B C17-methyltransferase: cobJ.
- Precorrin 3B => Precorrin 4. S-Adenosyl-L-methionine + Precorrin 3B <=> S-Adenosyl-L-homocysteine + Precorrin 4 (R05180, EC 2.1.1.131). Catalysed by cobalt-precorrin 5A hydrolase / cobalt-factor III methyltransferase / precorrin-3B C17-methyltransferase: cobJ.
- Precorrin 4 => Precorrin 5. S-Adenosyl-L-methionine + Precorrin 4 <=> S-Adenosyl-L-homocysteine + Precorrin 5 (R05181, EC 2.1.1.133). Catalysed by precorrin-4/cobalt-precorrin-4 C11-methyltransferase: cobM.
- 5-Aminolevulinate => Porphobilinogen. 2 5-Aminolevulinate <=> Porphobilinogen + 2 H2O (R00036, EC 4.2.1.24). Catalysed by porphobilinogen synthase: hemB (D6Z43_21100).
- Malonyl-[acp] methyl ester => 3-Ketoglutaryl-[acp] methyl ester. Malonyl-[acp] methyl ester + Malonyl-[acyl-carrier protein] <=> 3-Ketoglutaryl-[acp] methyl ester + CO2 + Acyl-carrier protein (R10115, EC 2.3.1.179). Catalysed by 3-oxoacyl-[acyl-carrier-protein] synthase II: fabF (D6Z43_02320).
- Glutaryl-[acp] methyl ester => 3-Ketopimeloyl-[acp] methyl ester. Glutaryl-[acp] methyl ester + Malonyl-[acyl-carrier protein] <=> 3-Ketopimeloyl-[acp] methyl ester + CO2 + Acyl-carrier protein (R10119, EC 2.3.1.179). Catalysed by 3-oxoacyl-[acyl-carrier-protein] synthase II: fabF.
- GTP => 2,5-Diamino-6-(5-phospho-D-ribosylamino)pyrimidin-4(3H)-one. GTP + 4 H2O <=> Formate + 2,5-Diamino-6-(5-phospho-D-ribosylamino)pyrimidin-4(3H)-one + 2 Orthophosphate (R00425, EC 3.5.4.25). Catalysed by GTP cyclohydrolase II: ribA (D6Z43_16520); 3,4-dihydroxy 2-butanone 4-phosphate synthase / GTP cyclohydrolase II: ribB (D6Z43_13500), ribB (D6Z43_16555).
- D-Ribulose 5-phosphate => L-3,4-Dihydroxybutan-2-one 4-phosphate. D-Ribulose 5-phosphate <=> L-3,4-Dihydroxybutan-2-one 4-phosphate + Formate (R07281, EC 4.1.99.12). Catalysed by 3,4-dihydroxy 2-butanone 4-phosphate synthase / GTP cyclohydrolase II: ribB.
- Adenylyl-[sulfur-carrier protein] => Thiocarboxy-[sulfur-carrier protein]. [Enzyme]-S-sulfanylcysteine + Adenylyl-[sulfur-carrier protein] + Reduced acceptor <=> AMP + Thiocarboxy-[sulfur-carrier protein] + [Enzyme]-cysteine + Acceptor (R07461, EC 2.8.1.4). Catalysed by tRNA uracil 4-sulfurtransferase: thiI (D6Z43_21735).
- Thiamin monophosphate => Thiamin diphosphate. ATP + Thiamin monophosphate <=> ADP + Thiamin diphosphate (R00617, EC 2.7.4.16). Catalysed by thiamine-monophosphate kinase: thiL (D6Z43_16540).
- 2-Polyprenyl-6-hydroxyphenol => 2-Polyprenyl-6-methoxyphenol. 2-Polyprenyl-6-hydroxyphenol + S-Adenosyl-L-methionine <=> 2-Polyprenyl-6-methoxyphenol + S-Adenosyl-L-homocysteine (R08769, EC 2.1.1.222). Catalysed by 2-polyprenyl-6-hydroxyphenyl methylase / 3-demethylubiquinone-9 3-methyltransferase: ubiG (D6Z43_01800).
- 3-Demethylubiquinol => Ubiquinol. S-Adenosyl-L-methionine + 3-Demethylubiquinol <=> S-Adenosyl-L-homocysteine + Ubiquinol (R12657, EC 2.1.1.64). Catalysed by 2-polyprenyl-6-hydroxyphenyl methylase / 3-demethylubiquinone-9 3-methyltransferase: ubiG.
- Sirohydrochlorin => Siroheme. Siroheme + 2 H+ <=> Fe2+ + Sirohydrochlorin (R02864, EC 4.99.1.4). Catalysed by uroporphyrin-III C-methyltransferase / precorrin-2 dehydrogenase / sirohydrochlorin ferrochelatase: cobA.
- 7,8-Dihydroneopterin => 6-(Hydroxymethyl)-7,8-dihydropterin. 7,8-Dihydroneopterin <=> Glycolaldehyde + 6-(Hydroxymethyl)-7,8-dihydropterin (R03504, EC 4.1.2.25). Catalysed by 7,8-dihydroneopterin aldolase/epimerase/oxygenase: folB (D6Z43_17280).
- 6-(Hydroxymethyl)-7,8-dihydropterin => Dihydropteroate. 6-(Hydroxymethyl)-7,8-dihydropterin + 4-Aminobenzoate <=> Dihydropteroate + H2O (R03066, EC 2.5.1.15). Catalysed by dihydropteroate synthase: folP (D6Z43_23980).
- 6-Hydroxymethyl-7,8-dihydropterin diphosphate => Dihydropteroate. 6-Hydroxymethyl-7,8-dihydropterin diphosphate + 4-Aminobenzoate <=> Diphosphate + Dihydropteroate (R03067, EC 2.5.1.15). Catalysed by dihydropteroate synthase: folP.
- 3-Methyl-2-oxobutanoic acid => 2-Dehydropantoate. 5,10-Methylenetetrahydrofolate + 3-Methyl-2-oxobutanoic acid + H2O <=> Tetrahydrofolate + 2-Dehydropantoate (R01226, EC 2.1.2.11). Catalysed by 3-methyl-2-oxobutanoate hydroxymethyltransferase: panB (D6Z43_24130).
- Iminoaspartate => Quinolinate. Quinolinate + 2 H2O + Orthophosphate <=> Iminoaspartate + Glycerone phosphate (R04292, EC 2.5.1.72). Catalysed by quinolinate synthase: nadA (D6Z43_26580).
- L-Aspartate => beta-Alanine. L-Aspartate <=> beta-Alanine + CO2 (R00489, EC 4.1.1.11). Catalysed by aspartate 1-decarboxylase: D6Z43_24120.
- (8S)-3',8-Cyclo-7,8-dihydroguanosine 5'-triphosphate => Precursor Z. (8S)-3',8-Cyclo-7,8-dihydroguanosine 5'-triphosphate + H2O <=> Precursor Z + Diphosphate (R11372, EC 4.6.1.17). Catalysed by cyclic pyranopterin monophosphate synthase: moaC (D6Z43_13870).
- Precursor Z => Molybdopterin. Precursor Z + 2 Thiocarboxy-[sulfur-carrier protein] <=> Molybdopterin + 2 Sulfur-carrier protein (R09395, EC 2.8.1.12). Catalysed by molybdopterin synthase catalytic subunit: moaE (D6Z43_13860).
- Molybdopterin => Adenylated molybdopterin. ATP + Molybdopterin <=> Diphosphate + Adenylated molybdopterin (R09726, EC 2.7.7.75). Catalysed by molybdopterin adenylyltransferase: moaB (D6Z43_09350).
- 5,10-Methylenetetrahydrofolate <=> 5,10-Methenyltetrahydrofolate. 5,10-Methylenetetrahydrofolate + NADP+ <=> 5,10-Methenyltetrahydrofolate + NADPH (R01220, EC 1.5.1.5). Catalysed by methylenetetrahydrofolate dehydrogenase (NADP+) / methenyltetrahydrofolate cyclohydrolase: folD (D6Z43_02845).
- 5,10-Methenyltetrahydrofolate <=> 10-Formyltetrahydrofolate. 5,10-Methenyltetrahydrofolate + H2O <=> 10-Formyltetrahydrofolate + H+ (R01655, EC 3.5.4.9). Catalysed by methylenetetrahydrofolate dehydrogenase (NADP+) / methenyltetrahydrofolate cyclohydrolase: folD.
- Chorismate => 4-Amino-4-deoxychorismate. Chorismate + L-Glutamine <=> 4-Amino-4-deoxychorismate + L-Glutamate (R01716, EC 2.6.1.85). Catalysed by para-aminobenzoate synthetase component I: pabB (D6Z43_08125).
- 7,8-Dihydroneopterin 3'-triphosphate => 6-Pyruvoyltetrahydropterin. 7,8-Dihydroneopterin 3'-triphosphate <=> 6-Pyruvoyltetrahydropterin + Triphosphate (R04286, EC 4.2.3.12). Catalysed by 6-pyruvoyltetrahydropterin/6-carboxytetrahydropterin synthase: queD (D6Z43_03350).
- Enzyme N6-(dihydrolipoyl)lysine <=> Enzyme N6-(lipoyl)lysine. Enzyme N6-(dihydrolipoyl)lysine + NAD+ <=> Enzyme N6-(lipoyl)lysine + NADH + H+ (R07618, EC 1.8.1.4). Catalysed by dihydrolipoyl dehydrogenase: lpdA (D6Z43_07385), lpdA (D6Z43_08995).
- Nicotinate => Nicotinate D-ribonucleotide. Nicotinate D-ribonucleotide + Diphosphate + ADP + Orthophosphate <=> Nicotinate + 5-Phospho-alpha-D-ribose 1-diphosphate + ATP + H2O + H+ (R01724, EC 6.3.4.21). Catalysed by nicotinate phosphoribosyltransferase: pncB (D6Z43_00580).
- Reduced FMN => Dimethylbenzimidazole. Reduced FMN + Oxygen <=> Dimethylbenzimidazole + D-Erythrose 4-phosphate + H2O (R09083, EC 1.13.11.79). Catalysed by 5,6-dimethylbenzimidazole synthase: bluB (D6Z43_10900).

[Other genes on the map]
- folK (D6Z43_17275): 2-amino-4-hydroxy-6-hydroxymethyldihydropteridine diphosphokinase [K00950; EC 2.7.6.3]

[Modules complete in this genome]
- Pimeloyl-ACP biosynthesis, BioC-BioH pathway, malonyl-ACP => pimeloyl-ACP (M00572)
